Path2Models BMID000000142636: Aminobenzoate degradation
Organism: Corynebacterium pseudotuberculosis 258
2 reactions and 2 genes.
The model assigns no subsystems; reactions are grouped by the KEGG pathway of their KEGG reaction, so a group may be only a fragment of its pathway. Arrows are two-way because the pipeline did not curate directions.

1. (S)-3-Hydroxybutanoyl-CoA hydro-lyase (MNXR1863_i), EC 4.2.1.-, 4.2.1.116, 4.2.1.17, 4.2.1.55
   H2O + crotonoyl-CoA(4-) <-> (S)-3-hydroxybutanoyl-CoA(4-)  (intracellular)
   Genes: Cp258_0616
   KEGG R03026

2. Benzoyl phosphate phosphohydrolase (MNXR59251_i), EC 3.6.1.7
   H2O + Benzoyl phosphate <-> 2 H(+) + benzoate + phosphate  (intracellular)
   Genes: Cp258_1353
   KEGG R01421